De Novo Triacylglycerol Biosynthesis TG(18:0/16:0/22:5(7Z,10Z,13Z,16Z,19Z)) (PW170184)

Organism: Rattus norvegicus
Category: Metabolic
Propagated by homology from PW019182

Description:
A triglyceride (TG, triacylglycerol, TAG, or triacylglyceride) is an ester derived from glycerol and three fatty acids. Triglycerides are the main constituents of body fat in humans and other animals, as well as vegetable fat. They are also present in the blood to enable the bidirectional transference of adipose fat and blood glucose from the liver, and are a major component of human skin oils. (Wikipedia) De novo biosynthesis of triglycerides is also known as the phosphatidic acid pathway, and it is mainly associated with the liver and adipose tissue. All membrane-localized enzymes are coloured dark green in the image. First, dihydroxyacetone phosphate (or glycerone phosphate) from glycolysis is used by the cytosolic enzyme glycerol-3-phosphate dehydrogenase [NAD(+)] to synthesize sn-glycerol 3-phosphate. Second, the mitochondrial outer membrane enzyme glycerol-3-phosphate acyltransferase esterifies an acyl-group to the sn-1 position of sn-glycerol 3-phosphate to form 1-acyl-sn-glycerol 3-phosphate (lysophosphatidic acid or LPA). The next three steps are localized to the endoplasmic reticulum membrane. The enzyme 1-acyl-sn-glycerol-3-phosphate acyltransferase converts LPA into phosphatidic acid (1,2-diacyl-sn-glycerol 3-phosphate) by esterifying an acyl-group to the sn-2 position of the glycerol backbone. Next, magnesium-dependent phosphatidate phosphatase catalyzes the conversion of phosphatidic acid into diacylglycerol. Last, the enzyme diacylglycerol O-acyltransferase synthesizes triacylglycerol from diacylglycerol and a fatty acyl-CoA.

Reactions among these elements:
1. PA(18:0/16:0) + Water => DG(18:0/16:0/0:0) + Phosphate; catalysed by Phosphatidate phosphatase
2. DG(18:0/16:0/0:0) + Clupanodonoyl-CoA => TG(18:0/16:0/22:5(7Z,10Z,13Z,16Z,19Z)) + Coenzyme A; catalysed by Diacylglycerol O-acyltransferase
3. Dihydroxyacetone phosphate + NADH => Glycerol 3-phosphate + NAD; catalysed by Glycerol-3-phosphate dehydrogenase [NAD(+)], cytoplasmic
4. Stearoyl-CoA + Glycerol 3-phosphate => Coenzyme A + LysoPA(18:0/0:0); catalysed by Glycerol-3-phosphate acyltransferase (Gpat2), glycerol-3-phosphate acyltransferase

Proteins:
Glycerol-3-phosphate dehydrogenase [NAD(+)], cytoplasmic (Gpd1, Q5I0F4)

Metabolites:
Clupanodonoyl-CoA; Coenzyme A; DG(18:0/16:0/0:0); Dihydroxyacetone phosphate; Glycerol 3-phosphate; Hydrogen Ion; LysoPA(18:0/0:0); NAD; NADH; PA(18:0/16:0); Phosphate; Stearoyl-CoA; TG(18:0/16:0/22:5(7Z,10Z,13Z,16Z,19Z)); Water